One subsystem of 518.0 (lanl/friendlyNets), a genome-scale metabolic model of Bordetella bronchiseptica: 13 reactions and 15 genes.
The model file names no subsystems; reactions are grouped by the subsystem or pathway that their identifiers have in BiGG, VMH, KEGG or MetaCyc, so a group may be only a fragment of its pathway.

- apo-ACP + CoA <-> Adenosine 3-5-bisphosphate + ACP in the cytosol. CoA:apo-[acyl-carrier-protein] pantetheinephosphotransferase (EC 2.7.8.-, 2.7.8.7), encoded by QIY02569.1.
- PAN + ATP -> ADP + H+ + 4-phosphopantothenate in the cytosol. ATP:pantothenate 4'-phosphotransferase (EC 2.7.1.33), encoded by QIY01028.1.
- CTP + 4-phosphopantothenate + L-Cysteine -> (R)-4'-Phosphopantothenoyl-L-cysteine + PPi + CMP + 2 H+ in the cytosol. (R)-4'-Phosphopantothenate:L-cysteine ligase (EC 6.3.2.5), encoded by QIX99135.1.
- H+ + (R)-4'-Phosphopantothenoyl-L-cysteine -> CO2 + Phosphopantetheine in the cytosol. N-[(R)-4'-Phosphopantothenoyl]-L-cysteine carboxy-lyase (EC 4.1.1.36), encoded by QIX99135.1.
- Phosphopantetheine + ATP -> PPi + Dephospho-CoA in the cytosol. ATP:pantetheine-4'-phosphate adenylyltransferase (EC 2.7.7.3), encoded by QIY01699.1.
- Dephospho-CoA + ATP -> ADP + CoA + H+ in the cytosol. ATP:dephospho-CoA 3'-phosphotransferase (EC 2.7.1.24), encoded by QIY00336.1.
- ATP + L-Cysteine + 4-phosphopantothenate -> PPi + AMP + 2 H+ + (R)-4'-Phosphopantothenoyl-L-cysteine in the cytosol. (R)-4'-Phosphopantothenate:L-cysteine ligase (EC 6.3.2.5, 6.3.2.51), encoded by QIX99135.1.
- N-Pantothenoylcysteine + ATP -> ADP + H+ + (R)-4'-Phosphopantothenoyl-L-cysteine in the cytosol. ATP:pantothenate 4'-phosphotransferase (EC 2.7.1.33), encoded by QIY01028.1.
- Pantoate + NADP <-> 2-Dehydropantoate + NADPH + H+ in the cytosol. (R)-Pantoate:NADP+ 2-oxidoreductase (EC 1.1.1.169), encoded by QIX99520.1 or QIX98607.1 or QIY00843.1 or QIY03088.1 or QIX99521.1.
- H2O + 3-Methyl-2-oxobutanoate + 5-10-Methylenetetrahydrofolate <-> Tetrahydrofolate + 2-Dehydropantoate in the cytosol. 5,10-Methylenetetrahydrofolate:3-methyl-2-oxobutanoate hydroxymethyltransferase (EC 2.1.2.11), encoded by QIY00466.1.
- Pantetheine + ATP -> ADP + H+ + Phosphopantetheine in the cytosol. ATP:pantothenate 4'-phosphotransferase (EC 2.7.1.33, 2.7.1.34), encoded by QIY01028.1.
- ALCTT + NADPH + H+ <-> NADP + 2,3-Dihydroxy-isovalerate in the cytosol. 2,3-Dihydroxy-3-methylbutanoate:NADP+ oxidoreductase (isomerizing) (EC 1.1.1.86), encoded by QIX99802.1.
- 2,3-Dihydroxy-isovalerate -> 3-Methyl-2-oxobutanoate + H2O in the cytosol. 2,3-Dihydroxy-3-methylbutanoate hydro-lyase (EC 4.2.1.9), encoded by QIX98928.1 or QIY00133.1 or QIY01290.1.

Subsystem: Pantothenate and CoA biosynthesis